L-lyxose degradation in Escherichia albertii
Subsystem of Escherichia_albertii_Metacyc (JunGeng/Microbiota-D3), a genome-scale metabolic model of Escherichia albertii. It holds 3 reactions and 6 genes.

1. L-xylulose kinase, EC 2.7.1.53
   ATP + L-xylulose -> ADP + L-xylulose 5-phosphate + H+  (system)
   Genes: WP_059254292.1

2. L-ribulose-5-phosphate 3-epimerase, EC 5.1.3.22
   L-xylulose 5-phosphate -> L-ribulose 5-phosphate  (system)
   Genes: PS053_RS13440 [WP_002460286.1] or WP_044708279.1

3. L-ribulose-5-phosphate 4-epimerase, EC 5.1.3.4
   L-ribulose 5-phosphate <-> D-xylulose 5-phosphate  (system)
   Genes: WP_044708882.1 or WP_044713540.1 or WP_113622979.1

Genes: WP_044708882.1, WP_044713540.1, WP_113622979.1, WP_059254292.1, PS053_RS13440, WP_044708279.1